Biosynthesis of siderophore group nonribosomal peptides in Mycobacterium paratuberculosis (strain ATCC BAA-968 / K-10)
Subsystem of Path2Models BMID000000141884, a genome-scale metabolic model of Mycobacterium paratuberculosis (strain ATCC BAA-968 / K-10). It holds 2 reactions and 2 genes.
The model assigns no subsystems; reactions are grouped by the KEGG pathway of their KEGG reaction, so a group may be only a fragment of its pathway. Arrows are two-way because the pipeline did not curate directions.

reaction | equation | compartment | EC | gene rule | PMID
MNXR3070_i: chorismate hydroxymutase | chorismate(2-) ⇌ isochorismate(2-) | intracellular | 5.4.4.2, 5.4.99.6 | MAP3316 or MAP2205c | -
MNXR9228_i: isochorismate pyruvate-lyase (salicylate-forming) | pyruvate + salicylate ⇌ isochorismate(2-) | intracellular | 4.2.99.21 | MAP2205c | -